# Microbial metabolism in diverse environments - Arthrobacter alpinus A3 (part 2 of 2)
KEGG pathway arw01120
Organism: Arthrobacter alpinus A3 (Prokaryotes > Bacteria > Actinomycetota > Arthrobacter)
The steps and any description are KEGG's general ones. This genome's genes are matched to them by orthology.

[Further reactions]
  Oxaloacetate <=> Phosphoenolpyruvate. ITP + Oxaloacetate <=> IDP + Phosphoenolpyruvate + CO2 (R00726, EC 4.1.1.32). Catalysed by phosphoenolpyruvate carboxykinase (GTP): MB46_18805.
  Adipate semialdehyde <=> Adipate. Adipate semialdehyde + NADP+ + H2O <=> Adipate + NADPH + H+ (R05099, EC 1.2.1.4). Catalysed by NADP-dependent aldehyde dehydrogenase: MB46_17645.
  L-Glutamate <=> L-Glutamine. 2 L-Glutamate + NADP+ <=> L-Glutamine + 2-Oxoglutarate + NADPH + H+ (R00114, EC 1.4.1.13). Catalysed by glutamate synthase (NADPH) large chain: MB46_07620; glutamate synthase (NADPH) small chain: gltD.
  L-Glutamate <=> 2-Oxoglutarate. L-Glutamate + NAD+ + H2O <=> 2-Oxoglutarate + Ammonia + NADH + H+ (R00243, EC 1.4.1.2). Catalysed by glutamate dehydrogenase: MB46_11580.
  2-Oxoglutarate <=> Succinyl-CoA. 2-Oxoglutarate + CoA + NAD+ <=> Succinyl-CoA + CO2 + NADH + H+ (R08549, EC 1.2.1.105). Catalysed by dihydrolipoyl dehydrogenase: MB46_08050; multifunctional 2-oxoglutarate metabolism enzyme: kgd (MB46_11200).
  4-Aminobutanoate <=> Succinate semialdehyde. 4-Aminobutanoate + 2-Oxoglutarate <=> Succinate semialdehyde + L-Glutamate (R01648, EC 2.6.1.19). Catalysed by 4-aminobutyrate aminotransferase / (S)-3-amino-2-methylpropionate transaminase / 5-aminovalerate transaminase: MB46_14145.
  L-Glutamate <=> L-Glutamyl-tRNA(Glu). tRNA(Glu) + L-Glutamate + ATP <=> L-Glutamyl-tRNA(Glu) + Diphosphate + AMP (R05578, EC 6.1.1.17). Catalysed by glutamyl-tRNA synthetase: MB46_09980.
  L-Glutamyl-tRNA(Glu) <=> (S)-4-Amino-5-oxopentanoate. L-Glutamyl-tRNA(Glu) + NADPH + H+ <=> (S)-4-Amino-5-oxopentanoate + tRNA(Glu) + NADP+ (R04109, EC 1.2.1.70). Catalysed by glutamyl-tRNA reductase: MB46_12060.
  (S)-4-Amino-5-oxopentanoate <=> 5-Aminolevulinate. 5-Aminolevulinate <=> (S)-4-Amino-5-oxopentanoate (R02272, EC 5.4.3.8). Catalysed by glutamate-1-semialdehyde 2,1-aminomutase: MB46_12020.
  5-Aminolevulinate <=> Porphobilinogen. 2 5-Aminolevulinate <=> Porphobilinogen + 2 H2O (R00036, EC 4.2.1.24). Catalysed by porphobilinogen synthase: MB46_12025.
  Porphobilinogen <=> Hydroxymethylbilane. 4 Porphobilinogen + H2O <=> Hydroxymethylbilane + 4 Ammonia (R00084, EC 2.5.1.61). Catalysed by hydroxymethylbilane synthase: MB46_12035.
  Hydroxymethylbilane <=> Uroporphyrinogen III. Hydroxymethylbilane <=> Uroporphyrinogen III + H2O (R03165, EC 4.2.1.75). Catalysed by uroporphyrinogen-III synthase: MB46_02730.
  Uroporphyrinogen III <=> Precorrin 2. 2 S-Adenosyl-L-methionine + Uroporphyrinogen III <=> 2 S-Adenosyl-L-homocysteine + Precorrin 2 (R03194, EC 2.1.1.107). Catalysed by uroporphyrin-III C-methyltransferase / precorrin-2 dehydrogenase / sirohydrochlorin ferrochelatase: MB46_14185; uroporphyrin-III C-methyltransferase: MB46_02740.
  Precorrin 2 <=> Sirohydrochlorin. Precorrin 2 + NAD+ <=> Sirohydrochlorin + NADH + H+ (R03947, EC 1.3.1.76). Catalysed by uroporphyrin-III C-methyltransferase / precorrin-2 dehydrogenase / sirohydrochlorin ferrochelatase: MB46_14185.
  Isocitrate <=> Glyoxylate. Isocitrate <=> Succinate + Glyoxylate (R00479, EC 4.1.3.1). Catalysed by isocitrate/methylisocitrate lyase: MB46_18280.
  3-Phospho-D-glycerate <=> 3-Phosphonooxypyruvate. 3-Phospho-D-glycerate + NAD+ <=> 3-Phosphonooxypyruvate + NADH + H+ (R01513, EC 1.1.1.95). Catalysed by D-3-phosphoglycerate dehydrogenase / 2-oxoglutarate reductase: MB46_10170.
  D-Fructose 6-phosphate <=> D-Fructose 1,6-bisphosphate. Diphosphate + D-Fructose 6-phosphate <=> Orthophosphate + D-Fructose 1,6-bisphosphate (R00764, EC 2.7.1.90). Catalysed by ATP-dependent phosphofructokinase / diphosphate-dependent phosphofructokinase: MB46_13565.
  D-Ribose 5-phosphate <=> 5-Phospho-alpha-D-ribose 1-diphosphate. ATP + D-Ribose 5-phosphate <=> AMP + 5-Phospho-alpha-D-ribose 1-diphosphate (R01049, EC 2.7.6.1). Catalysed by ribose-phosphate pyrophosphokinase: MB46_02450.
  L-Serine <=> O-Acetyl-L-serine. L-Serine + Acetyl-CoA <=> O-Acetyl-L-serine + CoA (R00586, EC 2.3.1.30). Catalysed by serine O-acetyltransferase: MB46_09395.
  Hydrogen sulfide + O-Acetyl-L-serine <=> Acetate + L-Cysteine. O-Acetyl-L-serine + Hydrogen sulfide <=> L-Cysteine + Acetate (R00897, EC 2.5.1.47). Catalysed by cysteine synthase: MB46_09390, MB46_11045.
  L-Serine <=> 5,10-Methylenetetrahydromethanopterin. L-Serine + 5,6,7,8-Tetrahydromethanopterin <=> 5,10-Methylenetetrahydromethanopterin + Glycine + H2O (R09099, EC 2.1.2.1). Catalysed by glycine hydroxymethyltransferase: MB46_01840, MB46_12250.
  2-Phospho-D-glycerate <=> 3-Phospho-D-glycerate (R01518, EC 5.4.2.11). Catalysed by 2,3-bisphosphoglycerate-dependent phosphoglycerate mutase: MB46_19040.
  alpha-D-Glucose 6-phosphate <=> beta-D-Fructose 6-phosphate (R02740, EC 5.3.1.9). Catalysed by glucose-6-phosphate isomerase: MB46_05095.
  2,5-Dihydroxybenzoate <=> Maleylpyruvate. 2,5-Dihydroxybenzoate + Oxygen <=> Maleylpyruvate (R02656, EC 1.13.11.4). Catalysed by gentisate 1,2-dioxygenase: MB46_06825.
  Maleylpyruvate <=> 3-Fumarylpyruvate (R03868, EC 5.2.1.4). Catalysed by maleylpyruvate isomerase: MB46_04175, MB46_06835, MB46_19695.
  3-Fumarylpyruvate <=> Fumarate + Pyruvate. 3-Fumarylpyruvate + H2O <=> Fumarate + Pyruvate (R01085, EC 3.7.1.5). Catalysed by acylpyruvate hydrolase: MB46_06830.
  Phenol <=> Catechol. Phenol + Oxygen + NADPH + H+ <=> Catechol + NADP+ + H2O (R00815, EC 1.14.13.7). Catalysed by phenol 2-monooxygenase (NADPH): MB46_07100, MB46_18300.
  3-Hydroxybenzoate <=> 2,5-Dihydroxybenzoate. 3-Hydroxybenzoate + Oxygen + NADH + H+ <=> 2,5-Dihydroxybenzoate + NAD+ + H2O (R02589, EC 1.14.13.24). Catalysed by 3-hydroxybenzoate 6-monooxygenase: MB46_06810.
  2,3-Dihydroxytoluene <=> 2-Hydroxy-6-keto-2,4-heptadienoate. 2,3-Dihydroxytoluene + Oxygen <=> 2-Hydroxy-6-keto-2,4-heptadienoate (R04089, EC 1.13.11.2). Catalysed by catechol 2,3-dioxygenase: MB46_09595.
  3-Cresol <=> 2,3-Dihydroxytoluene. 3-Cresol + Oxygen + NADPH + H+ <=> 2,3-Dihydroxytoluene + NADP+ + H2O (R03566, EC 1.14.13.7). Catalysed by phenol 2-monooxygenase (NADPH): MB46_07100, MB46_18300.
  D-Gluconic acid <=> 6-Phospho-D-gluconate. ATP + D-Gluconic acid <=> ADP + 6-Phospho-D-gluconate (R01737, EC 2.7.1.12). Catalysed by gluconokinase: MB46_11110, MB46_11120.
  L-Aspartate 4-semialdehyde <=> (2S,4S)-4-Hydroxy-2,3,4,5-tetrahydrodipicolinate. L-Aspartate 4-semialdehyde + Pyruvate <=> (2S,4S)-4-Hydroxy-2,3,4,5-tetrahydrodipicolinate + H2O (R10147, EC 4.3.3.7). Catalysed by 4-hydroxy-tetrahydrodipicolinate synthase: MB46_03875, MB46_08705, MB46_18770.
  L-2,4-Diaminobutanoate <=> 1,3-Diaminopropane. L-2,4-Diaminobutanoate <=> 1,3-Diaminopropane + CO2 (R07650, EC 4.1.1.86). Catalysed by L-2,4-diaminobutyrate decarboxylase: MB46_04410.
  2-Oxohept-3-enedioate <=> 2,4-Dihydroxyhept-2-enedioate. 2-Oxohept-3-enedioate + H2O <=> 2,4-Dihydroxyhept-2-enedioate (R04132, EC 4.2.1.-). Catalysed by 2-oxo-hept-3-ene-1,7-dioate hydratase: MB46_07085.
  3-Hydroxypimeloyl-CoA <=> 3-Oxopimeloyl-CoA. 3-Hydroxypimeloyl-CoA + NAD+ <=> 3-Oxopimeloyl-CoA + NADH + H+ (R05305, EC 1.1.1.35). Catalysed by 3-hydroxyacyl-CoA dehydrogenase / enoyl-CoA hydratase / 3-hydroxybutyryl-CoA epimerase: MB46_11900.
  3-Oxopimeloyl-CoA <=> Glutaryl-CoA. 3-Oxopimeloyl-CoA + CoA <=> Glutaryl-CoA + Acetyl-CoA (R05586, EC 2.3.1.16). Catalysed by acetyl-CoA acyltransferase: MB46_07845, MB46_16790.
  Xanthine <=> Urate. Xanthine + NAD+ + H2O <=> Urate + NADH + H+ (R02103, EC 1.17.1.4). Catalysed by xanthine dehydrogenase small subunit: MB46_02860; xanthine dehydrogenase large subunit: MB46_02855.
  Urate <=> 5-Hydroxyisourate. Urate + Oxygen + H2O <=> 5-Hydroxyisourate + Hydrogen peroxide (R02106, EC 1.7.3.3). Catalysed by urate oxidase: MB46_14750.
  5-Hydroxyisourate <=> 5-Hydroxy-2-oxo-4-ureido-2,5-dihydro-1H-imidazole-5-carboxylate. 5-Hydroxyisourate + H2O <=> 5-Hydroxy-2-oxo-4-ureido-2,5-dihydro-1H-imidazole-5-carboxylate (R06601, EC 3.5.2.17). Catalysed by 5-hydroxyisourate hydrolase: MB46_14745.
  5-Hydroxy-2-oxo-4-ureido-2,5-dihydro-1H-imidazole-5-carboxylate <=> (S)-Allantoin. 5-Hydroxy-2-oxo-4-ureido-2,5-dihydro-1H-imidazole-5-carboxylate <=> (S)-Allantoin + CO2 (R06604, EC 4.1.1.97). Catalysed by 2-oxo-4-hydroxy-4-carboxy-5-ureidoimidazoline decarboxylase: MB46_14740.
  (S)-Allantoin <=> Allantoate. (S)-Allantoin + H2O <=> Allantoate (R02425, EC 3.5.2.5). Catalysed by allantoinase: MB46_14850.
  Urea <=> HCO3- + Ammonia. Urea + 2 H2O <=> HCO3- + 2 Ammonia (R13420, EC 3.5.1.5). Catalysed by urease subunit alpha: ureC (MB46_05850); urease subunit beta: MB46_05855; urease subunit gamma: MB46_05860.
  Ammonia <=> L-Glutamine. ATP + L-Glutamate + Ammonia <=> ADP + Orthophosphate + L-Glutamine (R00253, EC 6.3.1.2). Catalysed by glutamine synthetase: MB46_08095, MB46_08140.
  (S)-Ureidoglycine <=> (S)-Ureidoglycolate. (S)-Ureidoglycine + H2O <=> (S)-Ureidoglycolate + Ammonia (R05554, EC 3.5.3.26). Catalysed by (S)-ureidoglycine aminohydrolase: MB46_14820.
  (S)-Allantoin <=> (R)(-)-Allantoin (R03925, EC 5.1.99.3). Catalysed by allantoin racemase: MB46_14765.
  1,3,7-Trimethyluric acid <=> 3,6,8-Trimethylallantoin. 1,3,7-Trimethyluric acid + Oxygen + 2 H2O <=> 3,6,8-Trimethylallantoin + CO2 + Hydrogen peroxide (R07981, EC 1.7.3.3). Catalysed by urate oxidase: MB46_14750.
  O-Succinyl-L-homoserine + Hydrogen sulfide <=> L-Homocysteine + Succinate (R01288, EC 2.5.1.48, 2.5.1.-). Catalysed by cystathionine gamma-synthase: MB46_13880, MB46_19020; O-succinylhomoserine sulfhydrylase: MB46_17015.
  Thiosulfate <=> Sulfite. Thiosulfate + Cyanide ion <=> Sulfite + Thiocyanate (R01931, EC 2.8.1.1). Catalysed by thiosulfate/3-mercaptopyruvate sulfurtransferase: MB46_07790, MB46_11040.
  Parapyruvate <=> Pyruvate. Parapyruvate <=> 2 Pyruvate (R00008, EC 4.1.3.17). Catalysed by 4-hydroxy-4-methyl-2-oxoglutarate aldolase: MB46_06490.
  D-Glucose 1-phosphate <=> UDP-glucose. UTP + D-Glucose 1-phosphate <=> Diphosphate + UDP-glucose (R00289, EC 2.7.7.9). Catalysed by UTP--glucose-1-phosphate uridylyltransferase: MB46_02630, MB46_12935.
  UDP-glucose <=> UDP-glucuronate. UDP-glucose + H2O + 2 NAD+ <=> UDP-glucuronate + 2 NADH + 2 H+ (R00286, EC 1.1.1.22). Catalysed by UDPglucose 6-dehydrogenase: MB46_02560, MB46_09030.
  4-Carboxy-4-hydroxy-2-oxoadipate <=> Pyruvate + Oxaloacetate. 4-Carboxy-4-hydroxy-2-oxoadipate <=> Oxaloacetate + Pyruvate (R00350, EC 4.1.3.17). Catalysed by 4-hydroxy-4-methyl-2-oxoglutarate aldolase: MB46_06490.
  O-Phospho-L-serine <=> L-Serine. O-Phospho-L-serine + H2O <=> L-Serine + Orthophosphate (R00582, EC 3.1.3.3). Catalysed by phosphoserine phosphatase: MB46_05225.
  Ethanol <=> Acetaldehyde. Ethanol + NADP+ <=> Acetaldehyde + NADPH + H+ (R00746, EC 1.1.1.2). Catalysed by alcohol dehydrogenase (NADP+): MB46_11035, MB46_12890.
  Ethanol <=> Acetaldehyde. Ethanol + NAD+ <=> Acetaldehyde + NADH + H+ (R00754, EC 1.1.1.1). Catalysed by alcohol dehydrogenase, propanol-preferring: MB46_02820.
  D-Fructose 1-phosphate <=> Glycerone phosphate. D-Fructose 1-phosphate <=> Glycerone phosphate + D-Glyceraldehyde (R02568, EC 4.1.2.13). Catalysed by fructose-bisphosphate aldolase, class II: MB46_01525, MB46_03145, MB46_14940.
  alpha-D-Glucose <=> beta-D-Glucose (R01602, EC 5.1.3.3). Catalysed by aldose 1-epimerase: MB46_02065, MB46_12835.
  beta-D-Glucose <=> beta-D-Glucose 6-phosphate. ATP + beta-D-Glucose <=> ADP + beta-D-Glucose 6-phosphate (R01600, EC 2.7.1.2). Catalysed by glucokinase: MB46_03135, MB46_08345, MB46_10190, MB46_18765.
  beta-D-Glucose <=> beta-D-Glucose 6-phosphate. Polyphosphate + beta-D-Glucose <=> Polyphosphate + beta-D-Glucose 6-phosphate (R02187, EC 2.7.1.63). Catalysed by polyphosphate glucokinase: MB46_02980, MB46_08160.
  alpha-D-Glucose <=> alpha-D-Glucose 6-phosphate. ATP + alpha-D-Glucose <=> ADP + alpha-D-Glucose 6-phosphate (R01786, EC 2.7.1.2). Catalysed by glucokinase: MB46_03135, MB46_08345, MB46_10190, MB46_18765.
  alpha-D-Glucose <=> alpha-D-Glucose 6-phosphate. Polyphosphate + alpha-D-Glucose <=> Polyphosphate + alpha-D-Glucose 6-phosphate (R02189, EC 2.7.1.63). Catalysed by polyphosphate glucokinase: MB46_02980, MB46_08160.
  D-Glucose 1-phosphate <=> alpha-D-Glucose 6-phosphate (R00959, EC 5.4.2.2). Catalysed by phosphoglucomutase: MB46_15610.
  myo-Inositol <=> 2,4,6/3,5-Pentahydroxycyclohexanone. myo-Inositol + NAD+ <=> 2,4,6/3,5-Pentahydroxycyclohexanone + NADH + H+ (R01183, EC 1.1.1.18). Catalysed by myo-inositol 2-dehydrogenase / D-chiro-inositol 1-dehydrogenase: MB46_00305, MB46_09790.
  2,4,6/3,5-Pentahydroxycyclohexanone <=> 3D-3,5/4-Trihydroxycyclohexane-1,2-dione. 2,4,6/3,5-Pentahydroxycyclohexanone <=> 3D-3,5/4-Trihydroxycyclohexane-1,2-dione + H2O (R02782, EC 4.2.1.44). Catalysed by inosose dehydratase: MB46_00300.
  3D-3,5/4-Trihydroxycyclohexane-1,2-dione <=> 5-Deoxy-D-glucuronate. 3D-3,5/4-Trihydroxycyclohexane-1,2-dione + H2O <=> 5-Deoxy-D-glucuronate (R08603, EC 3.7.1.22). Catalysed by 3D-(3,5/4)-trihydroxycyclohexane-1,2-dione acylhydrolase (decyclizing): MB46_00290.
  5-Deoxy-D-glucuronate <=> 2-Deoxy-5-keto-D-gluconic acid (R08503, EC 5.3.1.30). Catalysed by 5-deoxy-glucuronate isomerase: MB46_00320.
  2-Deoxy-5-keto-D-gluconic acid <=> 2-Deoxy-5-keto-D-gluconic acid 6-phosphate. 2-Deoxy-5-keto-D-gluconic acid + ATP <=> 2-Deoxy-5-keto-D-gluconic acid 6-phosphate + ADP (R05661, EC 2.7.1.92). Catalysed by 5-dehydro-2-deoxygluconokinase: MB46_00280.
  D-Glucuronate <=> D-Fructuronate (R01482, EC 5.3.1.12). Catalysed by glucuronate isomerase: MB46_11140.
  L-Homoserine <=> O-Phospho-L-homoserine. ATP + L-Homoserine <=> ADP + O-Phospho-L-homoserine (R01771, EC 2.7.1.39). Catalysed by homoserine kinase: MB46_10935.
  O-Phospho-L-homoserine <=> L-Threonine. O-Phospho-L-homoserine + H2O <=> L-Threonine + Orthophosphate (R01466, EC 4.2.3.1). Catalysed by threonine synthase: MB46_10940.
  L-Threonine <=> Glycine. L-Threonine <=> Glycine + Acetaldehyde (R00751, EC 4.1.2.48). Catalysed by threonine aldolase: MB46_07830.
  L-Homoserine <=> L-Aspartate 4-semialdehyde. L-Homoserine + NAD+ <=> L-Aspartate 4-semialdehyde + NADH + H+ (R01773, EC 1.1.1.3). Catalysed by homoserine dehydrogenase: MB46_00510, MB46_04105, MB46_10945.
  L-Homoserine <=> L-Aspartate 4-semialdehyde. L-Homoserine + NADP+ <=> L-Aspartate 4-semialdehyde + NADPH + H+ (R01775, EC 1.1.1.3). Catalysed by homoserine dehydrogenase: MB46_00510, MB46_04105, MB46_10945.
  L-Homoserine <=> O-Succinyl-L-homoserine. Succinyl-CoA + L-Homoserine <=> CoA + O-Succinyl-L-homoserine (R01777, EC 2.3.1.46). Catalysed by homoserine O-acetyltransferase/O-succinyltransferase: MB46_03200.
  L-Rhamnose <=> L-Rhamnulose (R02437, EC 5.3.1.14). Catalysed by L-rhamnose isomerase / sugar isomerase: MB46_17590.
  L-Rhamnulose <=> L-Rhamnulose 1-phosphate. ATP + L-Rhamnulose <=> ADP + L-Rhamnulose 1-phosphate (R03014, EC 2.7.1.5). Catalysed by rhamnulokinase: MB46_17600.
  2,4-Diketo-3-deoxy-L-fuconate <=> (S)-Lactate. 2,4-Diketo-3-deoxy-L-fuconate + H2O <=> (S)-Lactate + Pyruvate (R10691, EC 3.7.1.26). Catalysed by 2,4-didehydro-3-deoxy-L-rhamnonate hydrolase: MB46_18840.
  D-Mannonate <=> D-Fructuronate. D-Mannonate + NAD+ <=> D-Fructuronate + NADH + H+ (R02454, EC 1.1.1.57). Catalysed by fructuronate reductase: MB46_11135.
  N-Succinyl-LL-2,6-diaminoheptanedioate <=> LL-2,6-Diaminoheptanedioate. N-Succinyl-LL-2,6-diaminoheptanedioate + H2O <=> Succinate + LL-2,6-Diaminoheptanedioate (R02734, EC 3.5.1.18). Catalysed by succinyl-diaminopimelate desuccinylase: MB46_12450.
  LL-2,6-Diaminoheptanedioate <=> meso-2,6-Diaminoheptanedioate (R02735, EC 5.1.1.7). Catalysed by diaminopimelate epimerase: MB46_03935.
  meso-2,6-Diaminoheptanedioate <=> L-Lysine. meso-2,6-Diaminoheptanedioate <=> L-Lysine + CO2 (R00451, EC 4.1.1.20). Catalysed by diaminopimelate decarboxylase: MB46_06285, MB46_10950.
  D-Fructose <=> D-Fructose 1-phosphate. Protein N(pi)-phospho-L-histidine + D-Fructose <=> Protein histidine + D-Fructose 1-phosphate (R03232, EC 2.7.1.202). Catalysed by fructose PTS system EIIA component: MB46_12980; fructose PTS system EIIBC or EIIC component: MB46_15265.
  2-Carboxy-2,5-dihydro-5-oxofuran-2-acetate <=> 2-Oxo-2,3-dihydrofuran-5-acetate. 2-Carboxy-2,5-dihydro-5-oxofuran-2-acetate <=> 2-Oxo-2,3-dihydrofuran-5-acetate + CO2 (R03470, EC 4.1.1.44). Catalysed by 4-carboxymuconolactone decarboxylase: MB46_06170.
  D-Allose 6-phosphate <=> D-Allulose 6-phosphate (R09030, EC 5.3.1.6). Catalysed by ribose 5-phosphate isomerase B: MB46_01295, MB46_09085, MB46_13985.
  7-Methyl-3-oxo-6-octenoyl-CoA <=> 5-Methylhex-4-enoyl-CoA + Acetyl-CoA. 7-Methyl-3-oxo-6-octenoyl-CoA + CoA <=> 5-Methylhex-4-enoyl-CoA + Acetyl-CoA (R08091, EC 2.3.1.16). Catalysed by acetyl-CoA acyltransferase: MB46_07845, MB46_16790.
  (2E)-5-Methylhexa-2,4-dienoyl-CoA <=> 3-Hydroxy-5-methylhex-4-enoyl-CoA. (2E)-5-Methylhexa-2,4-dienoyl-CoA + H2O <=> 3-Hydroxy-5-methylhex-4-enoyl-CoA (R08093, EC 4.2.1.17). Catalysed by 3-hydroxyacyl-CoA dehydrogenase / enoyl-CoA hydratase / 3-hydroxybutyryl-CoA epimerase: MB46_11900.
  3-Hydroxy-5-methylhex-4-enoyl-CoA <=> 5-Methyl-3-oxo-4-hexenoyl-CoA. 3-Hydroxy-5-methylhex-4-enoyl-CoA + NAD+ <=> 5-Methyl-3-oxo-4-hexenoyl-CoA + NADH + H+ (R08094, EC 1.1.1.35). Catalysed by 3-hydroxyacyl-CoA dehydrogenase / enoyl-CoA hydratase / 3-hydroxybutyryl-CoA epimerase: MB46_11900.
  5-Methyl-3-oxo-4-hexenoyl-CoA <=> 3-Methylcrotonyl-CoA. 5-Methyl-3-oxo-4-hexenoyl-CoA + CoA <=> 3-Methylcrotonyl-CoA + Acetyl-CoA (R08095, EC 2.3.1.16). Catalysed by acetyl-CoA acyltransferase: MB46_07845, MB46_16790.
  O-Phospho-L-serine <=> 3-Phosphonooxypyruvate. O-Phospho-L-serine + 2-Oxoglutarate <=> 3-Phosphonooxypyruvate + L-Glutamate (R04173, EC 2.6.1.52). Catalysed by phosphoserine aminotransferase: MB46_00980.
  2,3,4,5-Tetrahydrodipicolinate <=> (2S,4S)-4-Hydroxy-2,3,4,5-tetrahydrodipicolinate. 2,3,4,5-Tetrahydrodipicolinate + NAD+ + H2O <=> (2S,4S)-4-Hydroxy-2,3,4,5-tetrahydrodipicolinate + NADH + H+ (R04198, EC 1.17.1.8). Catalysed by 4-hydroxy-tetrahydrodipicolinate reductase: MB46_03860.
  2,3,4,5-Tetrahydrodipicolinate <=> (2S,4S)-4-Hydroxy-2,3,4,5-tetrahydrodipicolinate. 2,3,4,5-Tetrahydrodipicolinate + NADP+ + H2O <=> (2S,4S)-4-Hydroxy-2,3,4,5-tetrahydrodipicolinate + NADPH + H+ (R04199, EC 1.17.1.8). Catalysed by 4-hydroxy-tetrahydrodipicolinate reductase: MB46_03860.
  2,3,4,5-Tetrahydrodipicolinate <=> N-Succinyl-2-L-amino-6-oxoheptanedioate. Succinyl-CoA + 2,3,4,5-Tetrahydrodipicolinate + H2O <=> CoA + N-Succinyl-2-L-amino-6-oxoheptanedioate (R04365, EC 2.3.1.117). Catalysed by 2,3,4,5-tetrahydropyridine-2,6-dicarboxylate N-succinyltransferase: MB46_12475.
  N-Succinyl-LL-2,6-diaminoheptanedioate <=> N-Succinyl-2-L-amino-6-oxoheptanedioate. N-Succinyl-LL-2,6-diaminoheptanedioate + 2-Oxoglutarate <=> N-Succinyl-2-L-amino-6-oxoheptanedioate + L-Glutamate (R04475, EC 2.6.1.17). Catalysed by acetylornithine/N-succinyldiaminopimelate aminotransferase: argD (MB46_04150); N-succinyldiaminopimelate aminotransferase: MB46_09780.
  3-Sulfocatechol <=> 2-Hydroxymuconate. 3-Sulfocatechol + Oxygen + H2O <=> 2-Hydroxymuconate + Sulfite (R07795, EC 1.13.11.2). Catalysed by catechol 2,3-dioxygenase: MB46_09595.
  Chloroacetaldehyde <=> Chloroacetic acid. Chloroacetaldehyde + NAD+ + H2O <=> Chloroacetic acid + NADH + H+ (R05286, EC 1.2.1.3). Catalysed by aldehyde dehydrogenase (NAD+): MB46_08840.
  trans-3-Chloro-2-propene-1-ol <=> trans-3-Chloroallyl aldehyde. trans-3-Chloro-2-propene-1-ol + NAD+ <=> trans-3-Chloroallyl aldehyde + NADH + H+ (R05233, EC 1.1.1.1). Catalysed by alcohol dehydrogenase, propanol-preferring: MB46_02820.
  trans-3-Chloroallyl aldehyde <=> trans-3-Chloroacrylic acid. trans-3-Chloroallyl aldehyde + H2O <=> trans-3-Chloroacrylic acid + 2 H+ (R05237, EC 1.2.1.3). Catalysed by aldehyde dehydrogenase (NAD+): MB46_08840.
  cis-3-Chloro-2-propene-1-ol <=> cis-3-Chloroallyl aldehyde. cis-3-Chloro-2-propene-1-ol + NAD+ <=> cis-3-Chloroallyl aldehyde + NADH + H+ (R05234, EC 1.1.1.1). Catalysed by alcohol dehydrogenase, propanol-preferring: MB46_02820.
  cis-3-Chloroallyl aldehyde <=> cis-3-Chloroacrylic acid. cis-3-Chloroallyl aldehyde + H2O <=> cis-3-Chloroacrylic acid + 2 H+ (R05238, EC 1.2.1.3). Catalysed by aldehyde dehydrogenase (NAD+): MB46_08840.
  3-Vinylcatechol <=> 2-Hydroxy-6-oxoocta-2,4,7-trienoate. 3-Vinylcatechol + Oxygen <=> 2-Hydroxy-6-oxoocta-2,4,7-trienoate (R05404, EC 1.13.11.2). Catalysed by catechol 2,3-dioxygenase: MB46_09595.
  Benzoylacetyl-CoA <=> Benzoyl-CoA. Benzoylacetyl-CoA + CoA <=> Benzoyl-CoA + Acetyl-CoA (R05506, EC 2.3.1.16). Catalysed by acetyl-CoA acyltransferase: MB46_07845, MB46_16790.
  Phenylpropanoate <=> cis-3-(Carboxy-ethyl)-3,5-cyclo-hexadiene-1,2-diol. Phenylpropanoate + Oxygen + NADH + H+ <=> cis-3-(Carboxy-ethyl)-3,5-cyclo-hexadiene-1,2-diol + NAD+ (R06782, EC 1.14.12.19). Catalysed by 3-phenylpropionate/trans-cinnamate dioxygenase ferredoxin reductase component: MB46_11740; 3-phenylpropionate/trans-cinnamate dioxygenase ferredoxin component: MB46_05145.
  4-Chlorocatechol <=> 5-Chloro-2-hydroxymuconic semialdehyde. 4-Chlorocatechol + Oxygen <=> 5-Chloro-2-hydroxymuconic semialdehyde (R05406, EC 1.13.11.2). Catalysed by catechol 2,3-dioxygenase: MB46_09595.
  D-Mannonate <=> 2-Dehydro-3-deoxy-D-gluconate. D-Mannonate <=> 2-Dehydro-3-deoxy-D-gluconate + H2O (R05606, EC 4.2.1.8). Catalysed by mannonate dehydratase: MB46_11125, MB46_14970.
  Trimethylamine N-oxide <=> Trimethylamine. Trimethylamine + NADPH + H+ + Oxygen <=> Trimethylamine N-oxide + NADP+ + H2O (R05623, EC 1.14.13.148). Catalysed by trimethylamine monooxygenase: MB46_17795.
  1-Hydroxymethylnaphthalene <=> 1-Naphthaldehyde. 1-Hydroxymethylnaphthalene + NAD+ <=> 1-Naphthaldehyde + NADH + H+ (R06917, EC 1.1.1.1). Catalysed by alcohol dehydrogenase, propanol-preferring: MB46_02820.
  (2-Naphthyl)methanol <=> 2-Naphthaldehyde. (2-Naphthyl)methanol + NAD+ <=> 2-Naphthaldehyde + NADH + H+ (R06927, EC 1.1.1.1). Catalysed by alcohol dehydrogenase, propanol-preferring: MB46_02820.
  Trinitrotoluene <=> 4-Hydroxylamino-2,6-dinitrotoluene. Trinitrotoluene + 2 NADPH + 2 H+ <=> 4-Hydroxylamino-2,6-dinitrotoluene + 2 NADP+ + H2O (R08014, EC 1.-.-.-). Catalysed by N-ethylmaleimide reductase: MB46_00555, MB46_05870.
  Trinitrotoluene <=> 4-Hydroxylamino-2,6-dinitrotoluene. Trinitrotoluene + 2 NADH + 2 H+ <=> 4-Hydroxylamino-2,6-dinitrotoluene + 2 NAD+ + H2O (R08017, EC 1.-.-.-). Catalysed by N-ethylmaleimide reductase: MB46_00555, MB46_05870.
  Trinitrotoluene <=> 2-Hydroxylamino-4,6-dinitrotoluene. Trinitrotoluene + 2 NADH + 2 H+ <=> 2-Hydroxylamino-4,6-dinitrotoluene + 2 NAD+ + H2O (R08042, EC 1.-.-.-). Catalysed by N-ethylmaleimide reductase: MB46_00555, MB46_05870.
  L-Fucose <=> L-Fucono-1,5-lactone. L-Fucose + NAD+ <=> L-Fucono-1,5-lactone + NADH + H+ (R08926, EC 1.1.1.122). Catalysed by D-threo-aldose 1-dehydrogenase: MB46_18860.
  L-Fucono-1,5-lactone <=> L-Fuconate. L-Fucono-1,5-lactone + H2O <=> L-Fuconate (R10689, EC 3.1.1.120). Catalysed by L-fucono-1,5-lactonase: MB46_18865.
  L-Fuconate <=> 2-Dehydro-3-deoxy-L-fuconate. L-Fuconate <=> 2-Dehydro-3-deoxy-L-fuconate + H2O (R03688, EC 4.2.1.68). Catalysed by L-fuconate dehydratase: MB46_18845.
  1D-chiro-Inositol <=> 1-Keto-D-chiro-inositol. 1D-chiro-Inositol + NAD+ <=> 1-Keto-D-chiro-inositol + NADH + H+ (R09951, EC 1.1.1.369). Catalysed by myo-inositol 2-dehydrogenase / D-chiro-inositol 1-dehydrogenase: MB46_00305, MB46_09790.
  Methanesulfonic acid <=> Sulfite. Methanesulfonic acid + Reduced FMN + Oxygen <=> FMN + Sulfite + H2O + Formaldehyde (R10206, EC 1.14.14.34, 1.14.14.5). Catalysed by FMN reductase: MB46_01270; alkanesulfonate monooxygenase: MB46_06890.
  2-Aminoethylphosphonate <=> Phosphonoacetaldehyde. 2-Aminoethylphosphonate + Oxygen + H2O <=> Phosphonoacetaldehyde + Ammonia + Hydrogen peroxide (R13389, EC 1.5.3.27). Catalysed by 2-(methylaminoethyl)phosphonate oxidase: MB46_15930.
  3,24-Dioxocholest-4-en-26-oyl-CoA <=> 3-Oxochol-4-en-24-oyl-CoA. 3,24-Dioxocholest-4-en-26-oyl-CoA + CoA <=> 3-Oxochol-4-en-24-oyl-CoA + Propanoyl-CoA (R13467, EC 2.3.1.16). Catalysed by acetyl-CoA acyltransferase: MB46_07845, MB46_16790.
  3,22-Dioxochol-4-en-24-oyl-CoA <=> 3-Oxopregnene-20-carboxyl-CoA. 3,22-Dioxochol-4-en-24-oyl-CoA + CoA <=> 3-Oxopregnene-20-carboxyl-CoA + Acetyl-CoA (R13471, EC 2.3.1.16). Catalysed by acetyl-CoA acyltransferase: MB46_07845, MB46_16790.
  3-[(3aS,4S,5R,7aS)-5-Hydroxy-7a-methyl-1-oxooctahydro-1H-inden-4-yl]-3-oxopropanoyl-CoA <=> (3aS,4S,5R,7aS)-5-Hydroxy-7a-methyl-1-oxooctahydro-1H-indene-4-carboxyl-CoA + Acetyl-CoA. 3-[(3aS,4S,5R,7aS)-5-Hydroxy-7a-methyl-1-oxooctahydro-1H-inden-4-yl]-3-oxopropanoyl-CoA + CoA <=> (3aS,4S,5R,7aS)-5-Hydroxy-7a-methyl-1-oxooctahydro-1H-indene-4-carboxyl-CoA + Acetyl-CoA (R13479, EC 2.3.1.16). Catalysed by acetyl-CoA acyltransferase: MB46_07845, MB46_16790.
  9-Carboxy-6-methyl-3,7-dioxononanoyl-CoA <=> 7-Carboxy-4-methyl-5-oxoheptanoyl-CoA. 9-Carboxy-6-methyl-3,7-dioxononanoyl-CoA + CoA <=> 7-Carboxy-4-methyl-5-oxoheptanoyl-CoA + Acetyl-CoA (R13483, EC 2.3.1.16). Catalysed by acetyl-CoA acyltransferase: MB46_07845, MB46_16790.

[Other genes on the map]
  MB46_05955: dimethyl sulfone monooxygenase SfnG [K17228; EC 1.14.14.35]

[Modules complete in this genome]
  Pentose phosphate pathway (Pentose phosphate cycle) (M00004)
  Pentose phosphate pathway, oxidative phase, glucose-6P => ribulose-5P (M00006)
  Pentose phosphate pathway, non-oxidative phase, fructose-6P => ribose-5P (M00007)
  CAM (Crassulacean acid metabolism), dark (M00168)
  Methylcitrate cycle (M00982)

[Related pathways]
  Glycolysis / Gluconeogenesis; Citrate cycle (TCA cycle); Pentose phosphate pathway; Fructose and mannose metabolism; Ascorbate and aldarate metabolism; Purine metabolism; Glycine, serine and threonine metabolism; Lysine biosynthesis; Lysine degradation; Tyrosine metabolism; Phenylalanine metabolism; Benzoate degradation; Inositol phosphate metabolism; Pyruvate metabolism; Xylene degradation; Chloroalkane and chloroalkene degradation; Naphthalene degradation; Glyoxylate and dicarboxylate metabolism; Nitrotoluene degradation; Methane metabolism; Carbon fixation by Calvin cycle; Other carbon fixation pathways; Vitamin B6 metabolism; Nicotinate and nicotinamide metabolism; Pinene, camphor and geraniol degradation; Nitrogen metabolism; Sulfur metabolism; Caprolactam degradation
